Pathway: Other glycan degradation - Lactococcus lactis subsp. lactis IO-1
KEGG pathway lls00511
Organism: Lactococcus lactis subsp. lactis IO-1 (Prokaryotes > Bacteria > Bacilli > Lactococcus)
Projected from a reference pathway through KEGG orthologs, so not all of it need apply to this organism.
Class: Metabolism > Glycan biosynthesis and metabolism

[Genes]
lnbA (lilo_1411): lacto-N-biosidase [K12373; EC 3.2.1.52]
ypdB (lilo_1415): sugar hydrolase [K01191; EC 3.2.1.24]
